Propanoate metabolism in Halothiobacillus neapolitanus (strain ATCC 23641 / c2)
Subsystem of Path2Models BMID000000140826, a genome-scale metabolic model of Halothiobacillus neapolitanus (strain ATCC 23641 / c2). It holds 13 reactions and 13 genes.
The model assigns no subsystems; reactions are grouped by the KEGG pathway of their KEGG reaction, so a group may be only a fragment of its pathway. Arrows are two-way because the pipeline did not curate directions.

1. Acetyl-CoA:carbon-dioxide ligase (ADP-forming) (MNXR358_i), EC 6.4.1.2
   H(+) + malonyl-CoA(5-) + ADP + phosphate ⇌ acetyl-CoA(4-) + ATP + bicarbonate  (intracellular)
   Genes: Hneap_1135 or Hneap_1157 or Hneap_1370 or Hneap_1371

2. 3-Oxopropanoate:NAD+ oxidoreductase (decarboxylating, CoA-acetylating) (MNXR3607_i), EC 1.2.1.-, 1.2.1.18, 1.2.1.27
   CoA + 3-oxopropanoate + NAD(+) ⇌ NADH(2-) + CO(2) + acetyl-CoA(4-)  (intracellular)
   Genes: Hneap_2368 or MetaCyc_GIVV_2420_MONOMER

3. 3-Oxopropanoate:NADP+ oxidoreductase (decarboxylating, CoA-acetylating) (MNXR5704_i), EC 1.2.1.-, 1.2.1.18
   CO(2) + acetyl-CoA(4-) + NADPH ⇌ CoA + 3-oxopropanoate + NADP(+)  (intracellular)
   Genes: Hneap_2368

4. L-Alanine:3-oxopropanoate aminotransferase (MNXR738_i), EC 2.6.1.18
   3-oxopropanoate + L-alanine zwitterion ⇌ beta-alanine zwitterion + pyruvate  (intracellular)
   Genes: Hneap_2367 or Hneap_2371

5. beta-alanine:2-oxoglutarate aminotransferase (MNXR32735_i), EC 2.6.1.19, 2.6.1.55
   3-oxopropanoate + L-glutamate ⇌ beta-alanine zwitterion + 2-oxoglutarate  (intracellular)
   Genes: Hneap_2371 or Hneap_2367 or MetaCyc_GIVV_2423_MONOMER

6. 3-oxopropanoate:NADP+ oxidoreductase (CoA-malonylating) (MNXR8994_i), EC 1.2.1.-, 1.2.1.18, 1.2.1.75
   H(+) + malonyl-CoA(5-) + NADPH ⇌ CoA + 3-oxopropanoate + NADP(+)  (intracellular)
   Genes: Hneap_2368

7. (S)-Methylmalonate semialdehyde:NAD+ oxidoreductase (CoA-propanoylating) (MNXR3609_i), EC 1.2.1.27
   CoA + NAD(+) + (S)-methylmalonate semialdehyde ⇌ NADH(2-) + CO(2) + propionyl-CoA(4-)  (intracellular)
   Genes: Hneap_2368

8. 3-Oxopropanoate:NAD+ oxidoreductase (decarboxylating, CoA-acetylating) (MNXR15324_i), EC 1.2.1.18
   H(+) + NADH(2-) + (R)-methylmalonyl-CoA(5-) ⇌ CoA + NAD(+) + (S)-methylmalonate semialdehyde  (intracellular)
   Genes: Hneap_2368

9. Propionyladenylate:CoA propionyltransferase (MNXR5630_i), EC 6.2.1.1, 6.2.1.17
   H(+) + AMP + propionyl-CoA(4-) ⇌ CoA + propanoyl-AMP(1-)  (intracellular)
   Genes: Hneap_2041

10. ATP:propanoate adenylyltransferase (MNXR5887_i), EC 2.8.3.1, 6.2.1.1, 6.2.1.17
   H(+) + ATP + propionate ⇌ diphosphate(3-) + propanoyl-AMP(1-)  (intracellular)
   Genes: Hneap_2041

11. (2S,3R)-3-Hydroxybutane-1,2,3-tricarboxylate hydro-lyase (MNXR3548_i), EC 4.2.1.99
   (2S,3R)-3-hydroxybutane-1,2,3-tricarboxylate ⇌ (Z)-but-2-ene-1,2,3-tricarboxylate + H2O  (intracellular)
   Genes: Hneap_1064

12. Succinate:CoA ligase (ADP-forming) (MNXR4958_i), EC 6.2.1.4, 6.2.1.5
   ADP + phosphate + succinyl-CoA(5-) ⇌ CoA + succinate(2-) + ATP  (intracellular)
   Genes: Hneap_1988 or Hneap_1989

13. Succinate:CoA ligase (GDP-forming) (MNXR55927_i), EC 6.2.1.4
   H(+) + CoA + succinate(2-) + GTP ⇌ GDP(2-) + phosphate + succinyl-CoA(5-)  (intracellular)
   Genes: Hneap_1988 or Hneap_1989